Pathway: Galactose metabolism - Salmonella enterica subsp. enterica serovar Typhimurium T000240
KEGG pathway sem00052
Organism: Salmonella enterica subsp. enterica serovar Typhimurium T000240 (Prokaryotes > Bacteria > Enterobacteria > Salmonella)
Derived from the reference map by orthology, which does not show that the pathway is active here.
Class: Metabolism > Carbohydrate metabolism

## Galactose degradation, Leloir pathway, galactose => alpha-D-glucose-1P (module M00632, complete in this genome)
1. D-Galactose <=> alpha-D-Galactose (R10619, EC 5.1.3.3). Catalysed by aldose 1-epimerase: galM (STMDT12_C08260).
2. alpha-D-Galactose => alpha-D-Galactose 1-phosphate. ATP + alpha-D-Galactose <=> ADP + alpha-D-Galactose 1-phosphate (R01092, EC 2.7.1.6). Catalysed by galactokinase: STMDT12_C08270.
3. alpha-D-Galactose 1-phosphate + UDP-glucose <=> UDP-alpha-D-galactose + D-Glucose 1-phosphate. UDP-glucose + alpha-D-Galactose 1-phosphate <=> D-Glucose 1-phosphate + UDP-alpha-D-galactose (R00955, EC 2.7.7.12). Catalysed by UDPglucose--hexose-1-phosphate uridylyltransferase: STMDT12_C08280.
4. UDP-alpha-D-galactose <=> UDP-glucose. UDP-glucose <=> UDP-alpha-D-galactose (R00291, EC 5.1.3.2). Catalysed by UDP-glucose 4-epimerase: STMDT12_C08290.

## Galactonate degradation, De Ley-Doudoroff pathway, galactonate => glycerate-3P (module M00552, complete in this genome)
1. D-Galactonate => 2-Dehydro-3-deoxy-D-galactonate. D-Galactonate <=> 2-Dehydro-3-deoxy-D-galactonate + H2O (R03033, EC 4.2.1.6). Catalysed by galactonate dehydratase: STMDT12_C39880.
2. 2-Dehydro-3-deoxy-D-galactonate => 2-Dehydro-3-deoxy-6-phospho-D-galactonate. ATP + 2-Dehydro-3-deoxy-D-galactonate <=> ADP + 2-Dehydro-3-deoxy-6-phospho-D-galactonate (R03387, EC 2.7.1.58). Catalysed by 2-dehydro-3-deoxygalactonokinase: STMDT12_C39900.
3. 2-Dehydro-3-deoxy-6-phospho-D-galactonate => D-Glyceraldehyde 3-phosphate. 2-Dehydro-3-deoxy-6-phospho-D-galactonate <=> Pyruvate + D-Glyceraldehyde 3-phosphate (R01064, EC 4.1.2.21). Catalysed by 2-dehydro-3-deoxyphosphogalactonate aldolase: STMDT12_C39890.
4. D-Glyceraldehyde 3-phosphate => 3-Phospho-D-glyceroyl phosphate. D-Glyceraldehyde 3-phosphate + Orthophosphate + NAD+ <=> 3-Phospho-D-glyceroyl phosphate + NADH + H+ (R01061, EC 1.2.1.12). Catalysed by glyceraldehyde 3-phosphate dehydrogenase (phosphorylating): STMDT12_C13070.
5. 3-Phospho-D-glyceroyl phosphate => 3-Phospho-D-glycerate. ATP + 3-Phospho-D-glycerate <=> ADP + 3-Phospho-D-glyceroyl phosphate (R01512, EC 2.7.2.3). Catalysed by phosphoglycerate kinase: pgk (STMDT12_C31220).

## Further reactions
UDP-alpha-D-galactose <=> UDP-alpha-D-galactofuranose (R00505, EC 5.4.99.9). Catalysed by UDP-galactopyranose mutase: STMDT12_C07770.
D-Tagatose <=> D-Tagatose 6-phosphate. ATP + D-Tagatose <=> ADP + D-Tagatose 6-phosphate (R02927, EC 2.7.1.101). Catalysed by tagatose kinase: STMDT12_C33080.
D-Tagatose 6-phosphate <=> D-Tagatose 1,6-bisphosphate. D-Tagatose 6-phosphate + ATP <=> D-Tagatose 1,6-bisphosphate + ADP (R03236, EC 2.7.1.11). Catalysed by 6-phosphofructokinase 1: STMDT12_C42090; 6-phosphofructokinase 2: STMDT12_C13430.
D-Tagatose 1,6-bisphosphate <=> Glycerone phosphate + D-Glyceraldehyde 3-phosphate (R01069, EC 4.1.2.40). Catalysed by tagatose 1,6-diphosphate aldolase GatY/KbaY: gatY (STMDT12_C33100).
D-Tagatose 6-phosphate <=> D-Tagatose 1,6-bisphosphate. CTP + D-Tagatose 6-phosphate <=> CDP + D-Tagatose 1,6-bisphosphate (R03237, EC 2.7.1.11). Catalysed by 6-phosphofructokinase 1: STMDT12_C42090; 6-phosphofructokinase 2: STMDT12_C13430.
D-Tagatose 6-phosphate <=> D-Tagatose 1,6-bisphosphate. UTP + D-Tagatose 6-phosphate <=> UDP + D-Tagatose 1,6-bisphosphate (R03238, EC 2.7.1.11). Catalysed by 6-phosphofructokinase 1: STMDT12_C42090; 6-phosphofructokinase 2: STMDT12_C13430.
D-Tagatose 6-phosphate <=> D-Tagatose 1,6-bisphosphate. ITP + D-Tagatose 6-phosphate <=> IDP + D-Tagatose 1,6-bisphosphate (R03239, EC 2.7.1.11). Catalysed by 6-phosphofructokinase 1: STMDT12_C42090; 6-phosphofructokinase 2: STMDT12_C13430.
Galactitol => Galactitol 1-phosphate. Galactitol + Protein N(pi)-phospho-L-histidine <=> Galactitol 1-phosphate + Protein histidine (R05570, EC 2.7.1.200). Catalysed by galactitol PTS system EIIA component: STMDT12_C16350, STMDT12_C33150, STMDT12_C38410; galactitol PTS system EIIB component: STMDT12_C16320, STMDT12_C33160, STMDT12_C38400; galactitol PTS system EIIC component: STMDT12_C16330, STMDT12_C33170, STMDT12_C38390.
Galactitol 1-phosphate => D-Tagatose 6-phosphate. Galactitol 1-phosphate + NAD+ <=> D-Tagatose 6-phosphate + NADH + H+ (R05571, EC 1.1.1.251). Catalysed by galactitol-1-phosphate 5-dehydrogenase: STMDT12_C33180.
D-Galactose <=> D-Tagatose (R13545, EC 5.3.1.4). Catalysed by L-arabinose isomerase: STMDT12_C01020.
alpha-D-Glucose <=> alpha-D-Glucose 6-phosphate. ATP + alpha-D-Glucose <=> ADP + alpha-D-Glucose 6-phosphate (R01786, EC 2.7.1.2). Catalysed by glucokinase: glk (STMDT12_C24260).
Sucrose => D-Glucose + D-Fructose. Sucrose + H2O <=> D-Fructose + D-Glucose (R00801, EC 3.2.1.20). Catalysed by alpha-glucosidase: STMDT12_C04650.
D-Glucose 1-phosphate <=> UDP-glucose. UTP + D-Glucose 1-phosphate <=> Diphosphate + UDP-glucose (R00289, EC 2.7.7.9). Catalysed by UTP--glucose-1-phosphate uridylyltransferase: STMDT12_C17740, STMDT12_C21200.
D-Glucose 1-phosphate <=> alpha-D-Glucose 6-phosphate (R00959, EC 5.4.2.2). Catalysed by phosphoglucomutase: STMDT12_C07540.

## Modules complete in this genome
Galactonate degradation, De Ley-Doudoroff pathway, galactonate => glycerate-3P (M00552)
Galactose degradation, Leloir pathway, galactose => alpha-D-glucose-1P (M00632)
UDP-Gal biosynthesis, Gal => UDP-Gal (M00554)
UDP-Galf biosynthesis, UDP-Glc => UDP-Galf (M01004)
